Cardiolipin Biosynthesis CL(18:1(9Z)/18:0/22:6(4Z,7Z,10Z,13Z,16Z,19Z)/16:0) (SMP0292005)

Organism: Mus musculus
Category: Metabolite Pathway / Metabolic

Description:
Cardiolipin (CL) is an important component of the inner mitochondrial membrane where it constitutes about 20% of the total lipid composition. It is essential for the optimal function of numerous enzymes that are involved in mitochondrial energy metabolism (Wikipedia). Cardiolipin biosynthesis occurs mainly in the mitochondria, but there also exists an alternative synthesis route for CDP-diacylglycerol that takes place in the endoplasmic reticulum. This second route may supplement this pathway. All membrane-localized enzymes are coloured dark green in the image. First, dihydroxyacetone phosphate (or glycerone phosphate) from glycolysis is used by the cytosolic enzyme glycerol-3-phosphate dehydrogenase [NAD(+)] to synthesize sn-glycerol 3-phosphate. Second, the mitochondrial outer membrane enzyme glycerol-3-phosphate acyltransferase esterifies an acyl-group to the sn-1 position of sn-glycerol 3-phosphate to form 1-acyl-sn-glycerol 3-phosphate (lysophosphatidic acid or LPA). Third, the enzyme 1-acyl-sn-glycerol-3-phosphate acyltransferase converts LPA into phosphatidic acid (PA or 1,2-diacyl-sn-glycerol 3-phosphate) by esterifying an acyl-group to the sn-2 position of the glycerol backbone. PA is then transferred to the inner mitochondrial membrane to continue cardiolipin synthesis. Fourth, magnesium-dependent phosphatidate cytidylyltransferase catalyzes the conversion of PA into CDP-diacylglycerol. Fifth, CDP-diacylglycerol--glycerol-3-phosphate 3-phosphatidyltransferase synthesizes phosphatidylglycerophosphate (PGP). Sixth, phosphatidylglycerophosphatase and protein-tyrosine phosphatase dephosphorylates PGP to form phosphatidylglycerol (PG). Last, cardiolipin synthase catalyzes the synthesis of cardiolipin by transferring a phosphatidyl group from a second CDP-diacylglycerol to PG. It requires a divalent metal cation cofactor.

Reactions among these elements:
1. Dihydroxyacetone phosphate + NADH => Glycerol 3-phosphate + NAD; enzyme: Glycerol-3-phosphate dehydrogenase [NAD(+)], cytoplasmic (Gpd1)
2. Oleoyl-CoA + Glycerol 3-phosphate => Coenzyme A + LysoPA(18:1(9Z)/0:0); enzyme: Glycerol-3-phosphate acyltransferase (Gpam), glycerol-3-phosphate acyltransferase
3. LysoPA(18:1(9Z)/0:0) + Stearoyl-CoA => PA(18:1(9Z)/18:0) + Coenzyme A; enzyme: 1-Acyl-sn-glycerol-3-phosphate acyltransferase epsilon (Agpat5)
4. Cytidine triphosphate + PA(18:1(9Z)/18:0) => Pyrophosphate + CDP-DG(18:1(9Z)/18:0); enzyme: Phosphatidate cytidylyltransferase 2 (Cds2)
5. CDP-DG(18:1(9Z)/18:0) + Glycerol 3-phosphate => PGP(18:1(9Z)/18:0) + Cytidine monophosphate; enzyme: CDP-diacylglycerol--glycerol-3-phosphate 3-phosphatidyltransferase, mitochondrial (Pgs1)

Proteins:
Glycerol-3-phosphate dehydrogenase [NAD(+)], cytoplasmic (Gpd1, P13707); Glycerol-3-phosphate dehydrogenase [NAD(+)], cytoplasmic (Gpd1, Q5DTS5); 1-Acyl-sn-glycerol-3-phosphate acyltransferase epsilon (Agpat5, Q9D1E8); 1-acyl-sn-glycerol-3-phosphate acyltransferase epsilon (Agpat5, Q8CGN6); Phosphatidate cytidylyltransferase 2 (Cds2, Q99L43); Phosphatidate cytidylyltransferase 2 (Cds2, Q6NSU1); CDP-diacylglycerol--glycerol-3-phosphate 3-phosphatidyltransferase, mitochondrial (Pgs1, Q8BHF7); CDP-diacylglycerol--glycerol-3-phosphate 3-phosphatidyltransferase, mitochondrial (Pgs1, Q8R4R7); Phosphatidylglycerophosphatase and protein-tyrosine phosphatase 1 (Ptpmt1, Q66GT5); Phosphatidylglycerophosphatase and protein-tyrosine phosphatase 1 (Ptpmt1, Q9D622); Glycerol-3-phosphate acyltransferase; Cardiolipin synthase

Genes in the diagram:
Gpam, Crls1

Metabolites:
CDP-DG(18:1(9Z)/18:0); CDP-DG(22:6(4Z,7Z,10Z,13Z,16Z,19Z)/16:0); Coenzyme A; Cytidine monophosphate; Cytidine triphosphate; Dihydroxyacetone phosphate; Glycerol 3-phosphate; Hydrogen Ion; LysoPA(18:1(9Z)/0:0); NAD; NADH; Oleoyl-CoA; PA(18:1(9Z)/18:0); PG(16:0/16:0); PGP(18:1(9Z)/18:0); Phosphate; Pyrophosphate; Stearoyl-CoA; Water

References:
PMID 3027100, PMID 3755721, PMID 3015943, PMID 1721057, PMID 16682971, PMID 16141072